L-lysine biosynthesis I in an organism or community that the file does not name
Subsystem of bin_006 (David-Lee86/min-com-choc), a genome-scale metabolic model of an organism or community that the file does not name. It holds 9 reactions and 17 genes.

1. ATP:L-aspartate 4-phosphotransferase (ASPARTATEKIN-RXN)
   L-aspartate + ATP => L-aspartyl-4-phosphate + ADP  (cytosol)
   Genes: (bin_006_contig45_72509_72832_+) or (bin_006_contig45_73652_74944_+) or (bin_006_contig64_254963_256483_+) or (bin_006_contig45_72804_73661_+) or (bin_006_contig64_24715_26070_-) or (bin_006_contig64_254022_254903_+)

2. L-Aspartate-4-semialdehyde:NADP+ oxidoreductase (phosphorylating) (ASPARTATE-SEMIALDEHYDE-DEHYDROGENASE-RXN)
   L-aspartate 4-semialdehyde + phosphate + NADP+ <=> L-aspartyl-4-phosphate + NADPH + H+  (cytosol)
   Genes: (bin_006_contig59_151711_152739_+) or (bin_006_contig43_71634_72641_-)

3. L-Aspartate-4-semialdehyde hydro-lyase (adding pyruvate and (DIHYDRODIPICSYN-RXN)
   pyruvate + L-aspartate 4-semialdehyde => (2S,4S)-4-hydroxy-2,3,4,5-tetrahydrodipicolinate + H2O + H+  (cytosol)
   Genes: (bin_006_contig52_70976_71854_-) or (bin_006_contig16_166695_166934_+) or (bin_006_contig16_166042_166608_+)

4. RXN-14014
   (2S,4S)-4-hydroxy-2,3,4,5-tetrahydrodipicolinate + NAD(P)H + H+ => (S)-2,3,4,5-tetrahydrodipicolinate + NAD(P)+ + H2O  (cytosol)
   Genes: bin_006_contig64_274356_275171_+

5. Succinyl-CoA:2,3,4,5-tetrahydropyridine-2,6-dicarboxylate (TETHYDPICSUCC-RXN)
   H2O + (S)-2,3,4,5-tetrahydrodipicolinate + succinyl-CoA => N-succinyl-2-amino-6-ketopimelate + CoA  (cytosol)
   Genes: bin_006_contig64_385799_386638_-

6. N-Succinyl-L-2,6-diaminoheptanedioate:2-ocoglytarate (SUCCINYLDIAMINOPIMTRANS-RXN)
   L-glutamate + N-succinyl-2-amino-6-ketopimelate => 2-oxoglutarate + N-succinyl-L,L-2,6-diaminopimelate  (cytosol)
   Genes: bin_006_contig59_187344_188561_+

7. N-Succinyl-LL-2,6-diaminoheptanedioate amidohydrolase (SUCCDIAMINOPIMDESUCC-RXN)
   H2O + N-succinyl-L,L-2,6-diaminopimelate => L,L-diaminopimelate + succinate  (cytosol)
   Genes: bin_006_contig52_64461_65588_+

8. LL-2,6-Diaminoheptanedioate 2-epimerase (DIAMINOPIMEPIM-RXN)
   L,L-diaminopimelate => meso-diaminopimelate  (cytosol)
   Genes: bin_006_contig62_58607_59431_-

9. meso-2,6-Diaminoheptanedioate carboxy-lyase (DIAMINOPIMDECARB-RXN)
   meso-diaminopimelate + H+ => L-lysine + CO2  (cytosol)
   Genes: bin_006_contig44_21239_22504_+

Genes: bin_006_contig64_274356_275171_+, bin_006_contig45_72509_72832_+, bin_006_contig45_73652_74944_+, bin_006_contig64_254963_256483_+, bin_006_contig45_72804_73661_+, bin_006_contig64_24715_26070_-, bin_006_contig64_254022_254903_+, bin_006_contig52_70976_71854_-, bin_006_contig16_166695_166934_+, bin_006_contig16_166042_166608_+, bin_006_contig52_64461_65588_+, bin_006_contig44_21239_22504_+, bin_006_contig62_58607_59431_-, bin_006_contig64_385799_386638_-, bin_006_contig59_187344_188561_+, bin_006_contig59_151711_152739_+, bin_006_contig43_71634_72641_-